Path2Models BMID000000140515: Benzoate degradation
Organism: Clostridium perfringens (strain ATCC 13124 / NCTC 8237 / Type A)
7 reactions and 7 genes.
The model assigns no subsystems; reactions are grouped by the KEGG pathway of their KEGG reaction, so a group may be only a fragment of its pathway. Arrows are two-way because the pipeline did not curate directions.

1. Acetyl-CoA:acetyl-CoA C-acetyltransferase (MNXR341_i), EC 2.3.1.16, 2.3.1.9
   CoA + acetoacetyl-CoA(4-) <-> 2 acetyl-CoA(4-)  (intracellular)
   Genes: CPF_2460

2. acetaldehyde:NAD+ oxidoreductase (CoA-acetylating) (MNXR353_i), EC 1.2.1.10
   H(+) + NADH(2-) + acetyl-CoA(4-) <-> CoA + acetaldehyde + NAD(+)  (intracellular)
   Genes: CPF_2855 or MetaCyc_GHAW_2627_MONOMER

3. 2-Hydroxymuconate semialdehyde:NAD+ 6-oxidoreductase (MNXR55632_i), EC 1.2.1.-, 1.2.1.32, 1.2.1.85
   2-Hydroxymuconate semialdehyde + H2O + NAD(+) <-> H(+) + NADH(2-) + (3E)-2-oxohex-3-enedioate  (intracellular)
   Genes: MetaCyc_GHAW_2765_MONOMER

4. 4-Oxalocrotonate carboxy-lyase (MNXR59375_i), EC 4.1.1.77
   H(+) + (3E)-2-oxohex-3-enedioate <-> CO(2) + 2-Hydroxy-2,4-pentadienoate  (intracellular)

5. Glutaconyl-1-CoA carboxy-lyase (MNXR8533_i), EC 1.3.8.6, 4.1.1.70
   H(+) + trans-glutaconyl-CoA <-> CO(2) + crotonoyl-CoA(4-)  (intracellular)

6. (S)-3-Hydroxybutanoyl-CoA hydro-lyase (MNXR1863_i), EC 4.2.1.-, 4.2.1.116, 4.2.1.17, 4.2.1.55
   H2O + crotonoyl-CoA(4-) <-> (S)-3-hydroxybutanoyl-CoA(4-)  (intracellular)
   Genes: CPF_0090 or CPF_2585

7. (S)-3-Hydroxybutanoyl-CoA:NADP+ oxidoreductase (MNXR5688_i), EC 1.1.1.157, 1.1.1.35
   H(+) + acetoacetyl-CoA(4-) + NADPH <-> (S)-3-hydroxybutanoyl-CoA(4-) + NADP(+)  (intracellular)
   Genes: CPF_2581

Genes: CPF_2460, CPF_2581, CPF_2855, MetaCyc_GHAW_2627_MONOMER, CPF_0090, CPF_2585, MetaCyc_GHAW_2765_MONOMER